AUG15_reduced_model_CF_ZeLa_P2_Bio145 (LewisLabUCSD/iCHO3K): INTRACELLULAR SOURCE/SINK
Organism: an organism or community that the file does not name
5 reactions.

Boundary reactions, endoplasmic reticulum, both ways: glycophosphatidylinositol (gpi)-anchored protein precursor; protein-linked asparagine residue (n-glycosylation site).
Boundary reactions, Golgi apparatus, both ways: protein-linked serine or threonine residue (o-glycosylation site).
Boundary reactions, cytosol, both ways: tyr-194 of apo-glycogenin protein (primer for glycogen synthesis).
Boundary reactions, nucleus, leaves the system: dna cytosine.